Cardiolipin Biosynthesis CL(20:2(11Z,14Z)/22:6(4Z,7Z,10Z,13Z,16Z,19Z)/20:5(5Z,8Z,11Z,14Z,17Z)/22:5(4Z,7Z,10Z,13Z,16Z)) (SMP0256186)

Organism: Homo sapiens
Category: Metabolic

Summary:
Cardiolipin (CL) is an important component of the inner mitochondrial membrane where it constitutes about 20% of the total lipid composition. It is essential for the optimal function of numerous enzymes that are involved in mitochondrial energy metabolism (Wikipedia). Cardiolipin biosynthesis occurs mainly in the mitochondria, but there also exists an alternative synthesis route for CDP-diacylglycerol that takes place in the endoplasmic reticulum. This second route may supplement this pathway. All membrane-localized enzymes are coloured dark green in the image. First, dihydroxyacetone phosphate (or glycerone phosphate) from glycolysis is used by the cytosolic enzyme glycerol-3-phosphate dehydrogenase [NAD(+)] to synthesize sn-glycerol 3-phosphate. Second, the mitochondrial outer membrane enzyme glycerol-3-phosphate acyltransferase esterifies an acyl-group to the sn-1 position of sn-glycerol 3-phosphate to form 1-acyl-sn-glycerol 3-phosphate (lysophosphatidic acid or LPA). Third, the enzyme 1-acyl-sn-glycerol-3-phosphate acyltransferase converts LPA into phosphatidic acid (PA or 1,2-diacyl-sn-glycerol 3-phosphate) by esterifying an acyl-group to the sn-2 position of the glycerol backbone. PA is then transferred to the inner mitochondrial membrane to continue cardiolipin synthesis. Fourth, magnesium-dependent phosphatidate cytidylyltransferase catalyzes the conversion of PA into CDP-diacylglycerol. Fifth, CDP-diacylglycerol--glycerol-3-phosphate 3-phosphatidyltransferase synthesizes phosphatidylglycerophosphate (PGP). Sixth, phosphatidylglycerophosphatase and protein-tyrosine phosphatase dephosphorylates PGP to form phosphatidylglycerol (PG). Last, cardiolipin synthase catalyzes the synthesis of cardiolipin by transferring a phosphatidyl group from a second CDP-diacylglycerol to PG. It requires a divalent metal cation cofactor.

Reactions among these elements:
1. Dihydroxyacetone phosphate + NADH => Glycerol 3-phosphate + NAD; enzyme: Glycerol-3-phosphate dehydrogenase [NAD(+)], cytoplasmic (GPD1)
2. Eicosadienoyl-CoA + Glycerol 3-phosphate => Coenzyme A + LysoPA(20:2(11Z,14Z)/0:0); enzyme: Glycerol-3-phosphate acyltransferase (GPAM)
3. LysoPA(20:2(11Z,14Z)/0:0) + Docosahexaenoyl-CoA => Coenzyme A + PA(20:2(11Z,14Z)/22:6(4Z,7Z,10Z,13Z,16Z,19Z)); enzyme: 1-Acyl-sn-glycerol-3-phosphate acyltransferase epsilon

Proteins:
Glycerol-3-phosphate dehydrogenase [NAD(+)], cytoplasmic (GPD1, P21695); 1-Acyl-sn-glycerol-3-phosphate acyltransferase epsilon (AGPAT5, Q9NUQ2); Phosphatidate cytidylyltransferase 2 (CDS2, O95674); CDP-diacylglycerol--glycerol-3-phosphate 3-phosphatidyltransferase, mitochondrial (PGS1, Q32NB8); Phosphatidylglycerophosphatase and protein-tyrosine phosphatase 1 (PTPMT1, Q8WUK0); Cardiolipin synthase (CRLS1, Q9UJA2); Glycerol-3-phosphate acyltransferase

Genes in the diagram:
GPAM

Metabolites:
Coenzyme A; Cytidine monophosphate; Cytidine triphosphate; Dihydroxyacetone phosphate; Docosahexaenoyl-CoA; Eicosadienoyl-CoA; Glycerol 3-phosphate; Hydrogen Ion; LysoPA(20:2(11Z,14Z)/0:0); NAD; NADH; PA(20:2(11Z,14Z)/22:6(4Z,7Z,10Z,13Z,16Z,19Z)); PG(16:0/16:0); Phosphate; Pyrophosphate; Water

References:
PMID 16678169, PMID 21173190, PMID 22409430, PMID 18238778, PMID 24549054, PMID 7772607, PMID 14702039, PMID 17974005